Purine catabolism in Bacteroides sp 3 1 33FAA
Subsystem of AGORA2 Bacteroides sp 3 1 33FAA, a genome-scale metabolic model of Bacteroides sp 3 1 33FAA, version 2.01. It holds 9 reactions and 8 genes.

1. 5aizc decarboxylase (5AIZCDC), EC 4.1.1.21
   5-amino-1-(5-phospho-D-ribosyl)imidazole-4-carboxylate + H+ => 5-amino-1-(5-phospho-D-ribosyl)imidazole + CO2  (cytosol)
   Genes: 457391.3.peg.3344

2. 5-Nucleotidase (IMP) (NTD11), EC 3.1.3.5, 3.1.3.99
   H2O + IMP => Inosine + phosphate  (cytosol)
   Genes: (457391.3.peg.1243 and 457391.3.peg.1244) or 457391.3.peg.293

3. Purine-Nucleoside Phosphorylase (Inosine) (PUNP5), EC 2.4.2.1, 2.4.2.15
   Inosine + phosphate <=> Hypoxanthine + alpha-D-Ribose 1-phosphate  (cytosol)
   Genes: 457391.3.peg.4159 or 457391.3.peg.4408

4. Purine-Nucleoside Phosphorylase (Deoxyinosine) (PUNP6), EC 2.4.2.1, 2.4.2.4
   Deoxyinosine + phosphate <=> 2-Deoxy-D-ribose 1-phosphate + Hypoxanthine  (cytosol)
   Genes: 457391.3.peg.4159 or 457391.3.peg.4408

5. Purine-Nucleoside Phosphorylase (Deoxyadenosine) (PUNP2), EC 2.4.2.1
   2-deoxyadenosine + phosphate <=> 2-Deoxy-D-ribose 1-phosphate + Adenine  (cytosol)
   Genes: 457391.3.peg.4159 or 457391.3.peg.4408

6. Purine-Nucleoside Phosphorylase (Deoxyguanosine) (PUNP4), EC 2.4.2.1, 2.4.2.4
   Deoxyguanosine + phosphate <=> 2-Deoxy-D-ribose 1-phosphate + Guanine  (cytosol)
   Genes: 457391.3.peg.4159 or 457391.3.peg.4408

7. Guanine Deaminase (GUAD), EC 3.5.4.3
   Guanine + H2O + H+ => Ammonium + Xanthine  (cytosol)
   Genes: 457391.3.peg.3988

8. xanthine phosphoribosyltransferase (XPPT), EC 2.4.2.22, 2.4.2.8
   5-Phospho-alpha-D-ribose 1-diphosphate + Xanthine => Diphosphate + Xanthosine 5-phosphate  (cytosol)
   Genes: 457391.3.538.peg

9. Purine-Nucleoside Phosphorylase (Guanosine) (PUNP3), EC 2.4.2.1, 2.4.2.15
   Guanosine + phosphate <=> Guanine + alpha-D-Ribose 1-phosphate  (cytosol)
   Genes: 457391.3.peg.4159 or 457391.3.peg.4408